Pathway: 2-Oxocarboxylic acid metabolism - Pseudomonas aeruginosa DK2
KEGG pathway pdk01210
Organism: Pseudomonas aeruginosa DK2 (Prokaryotes > Bacteria > other Gammaproteobacteria > Pseudomonas)
The steps and any description are KEGG's general ones. This genome's genes are matched to them by orthology.
Class: Pathway map

[Valine/isoleucine biosynthesis, pyruvate => valine / 2-oxobutanoate => isoleucine (module M00019, complete in this genome)]
1. Pyruvate => (S)-2-Acetolactate. (S)-2-Acetolactate + CO2 <=> 2 Pyruvate (R00226, EC 2.2.1.6). Catalysed by acetolactate synthase I/II/III large subunit: PADK2_15470, PADK2_18625, PADK2_24945; acetolactate synthase I/III small subunit: ilvH (PADK2_24940).
2. (S)-2-Acetolactate <=> 3-Hydroxy-3-methyl-2-oxobutanoic acid (R05071, EC 1.1.1.86). Catalysed by ketol-acid reductoisomerase: PADK2_24935.
3. 3-Hydroxy-3-methyl-2-oxobutanoic acid => (R)-2,3-Dihydroxy-3-methylbutanoate. (R)-2,3-Dihydroxy-3-methylbutanoate + NADP+ <=> 3-Hydroxy-3-methyl-2-oxobutanoic acid + NADPH + H+ (R04440, EC 1.1.1.86). Catalysed by ketol-acid reductoisomerase: PADK2_24935.
* Alternative to steps 2-3: (S)-2-Acetolactate => (R)-2,3-Dihydroxy-3-methylbutanoate. (R)-2,3-Dihydroxy-3-methylbutanoate + NADP+ <=> (S)-2-Acetolactate + NADPH + H+ (R04439, EC 1.1.1.86). Catalysed by ketol-acid reductoisomerase: PADK2_24935.
4. (R)-2,3-Dihydroxy-3-methylbutanoate => 3-Methyl-2-oxobutanoic acid. (R)-2,3-Dihydroxy-3-methylbutanoate <=> 3-Methyl-2-oxobutanoic acid + H2O (R04441, EC 4.2.1.9). Catalysed by dihydroxy-acid dehydratase: PADK2_01770.
5. 3-Methyl-2-oxobutanoic acid <=> L-Valine. L-Valine + 2-Oxoglutarate <=> 3-Methyl-2-oxobutanoic acid + L-Glutamate (R01214, EC 2.6.1.42). Catalysed by branched-chain amino acid aminotransferase: PADK2_26560.
6. New starting compound: 2-Oxobutanoate => (S)-2-Aceto-2-hydroxybutanoate. Pyruvate + 2-Oxobutanoate <=> (S)-2-Aceto-2-hydroxybutanoate + CO2 (R08648, EC 2.2.1.6). Catalysed by acetolactate synthase I/II/III large subunit: PADK2_15470, PADK2_18625, PADK2_24945; acetolactate synthase I/III small subunit: ilvH.
7. (S)-2-Aceto-2-hydroxybutanoate <=> (R)-3-Hydroxy-3-methyl-2-oxopentanoate (R05069, EC 1.1.1.86). Catalysed by ketol-acid reductoisomerase: PADK2_24935.
8. (R)-3-Hydroxy-3-methyl-2-oxopentanoate => (R)-2,3-Dihydroxy-3-methylpentanoate. (R)-2,3-Dihydroxy-3-methylpentanoate + NADP+ <=> (R)-3-Hydroxy-3-methyl-2-oxopentanoate + NADPH + H+ (R05068, EC 1.1.1.86). Catalysed by ketol-acid reductoisomerase: PADK2_24935.
9. (R)-2,3-Dihydroxy-3-methylpentanoate => (S)-3-Methyl-2-oxopentanoic acid. (R)-2,3-Dihydroxy-3-methylpentanoate <=> (S)-3-Methyl-2-oxopentanoic acid + H2O (R05070, EC 4.2.1.9). Catalysed by dihydroxy-acid dehydratase: PADK2_01770.
10. (S)-3-Methyl-2-oxopentanoic acid <=> L-Isoleucine. L-Isoleucine + 2-Oxoglutarate <=> (S)-3-Methyl-2-oxopentanoic acid + L-Glutamate (R02199, EC 2.6.1.42). Catalysed by branched-chain amino acid aminotransferase: PADK2_26560.

[Citrate cycle, first carbon oxidation, oxaloacetate => 2-oxoglutarate (module M00010, complete in this genome)]
1. Oxaloacetate + Acetyl-CoA => Citrate. Citrate + CoA <=> Acetyl-CoA + H2O + Oxaloacetate (R00351, EC 2.3.3.1, 2.3.3.5). Catalysed by citrate synthase: gltA (PADK2_17805); 2-methylcitrate synthase: PADK2_21705.
2. Citrate => Isocitrate. Citrate <=> cis-Aconitate + H2O (R01325, EC 4.2.1.3). Catalysed by aconitate hydratase: acnA (PADK2_17905); aconitate hydratase 2 / 2-methylisocitrate dehydratase: PADK2_16745. Then: Isocitrate <=> cis-Aconitate + H2O (R01900, EC 4.2.1.3). Catalysed by aconitate hydratase: acnA; aconitate hydratase 2 / 2-methylisocitrate dehydratase: PADK2_16745. Alternatively: Citrate <=> Isocitrate (R01324, EC 4.2.1.3). Catalysed by aconitate hydratase: acnA; aconitate hydratase 2 / 2-methylisocitrate dehydratase: PADK2_16745.
3. Isocitrate => 2-Oxoglutarate. Isocitrate + NADP+ <=> Oxalosuccinate + NADPH + H+ (R01899, EC 1.1.1.42). Catalysed by isocitrate dehydrogenase: PADK2_11540, PADK2_11545. Then: Oxalosuccinate <=> 2-Oxoglutarate + CO2 (R00268, EC 1.1.1.42). Catalysed by isocitrate dehydrogenase: PADK2_11540, PADK2_11545. Alternatively: Isocitrate + NADP+ <=> 2-Oxoglutarate + CO2 + NADPH + H+ (R00267, EC 1.1.1.42). Catalysed by isocitrate dehydrogenase: PADK2_11540, PADK2_11545.

[Ornithine biosynthesis, glutamate => ornithine (module M00028, complete in this genome)]
1. L-Glutamate => N-Acetyl-L-glutamate. Acetyl-CoA + L-Glutamate <=> CoA + N-Acetyl-L-glutamate (R00259, EC 2.3.1.1). Catalysed by glutamate N-acetyltransferase / amino-acid N-acetyltransferase: argJ (PADK2_22940); amino-acid N-acetyltransferase: PADK2_27540; N-acetylglutamate synthase: PADK2_23620.
2. N-Acetyl-L-glutamate => N-Acetyl-L-glutamate 5-phosphate. ATP + N-Acetyl-L-glutamate <=> ADP + N-Acetyl-L-glutamate 5-phosphate (R02649, EC 2.7.2.8). Catalysed by acetylglutamate kinase: PADK2_28350.
3. N-Acetyl-L-glutamate 5-phosphate => N-Acetyl-L-glutamate 5-semialdehyde. N-Acetyl-L-glutamate 5-semialdehyde + Orthophosphate + NADP+ <=> N-Acetyl-L-glutamate 5-phosphate + NADPH + H+ (R03443, EC 1.2.1.38). Catalysed by N-acetyl-gamma-glutamyl-phosphate reductase: argC (PADK2_03235).
4. N-Acetyl-L-glutamate 5-semialdehyde => N-Acetylornithine. N-Acetylornithine + 2-Oxoglutarate <=> N-Acetyl-L-glutamate 5-semialdehyde + L-Glutamate (R02283, EC 2.6.1.11). Catalysed by acetylornithine/N-succinyldiaminopimelate aminotransferase: PADK2_02675.
5. N-Acetylornithine => L-Ornithine. N-Acetylornithine + H2O <=> Acetate + L-Ornithine (R00669, EC 3.5.1.16). Catalysed by acetylornithine deacetylase: PADK2_27550, PADK2_28685. Alternatively: N-Acetylornithine + L-Glutamate <=> L-Ornithine + N-Acetyl-L-glutamate (R02282, EC 2.3.1.35). Catalysed by glutamate N-acetyltransferase / amino-acid N-acetyltransferase: argJ.

[Leucine biosynthesis, 2-oxoisovalerate => 2-oxoisocaproate (module M00432, complete in this genome)]
1. 3-Methyl-2-oxobutanoic acid + Acetyl-CoA => alpha-Isopropylmalate. alpha-Isopropylmalate + CoA <=> Acetyl-CoA + 3-Methyl-2-oxobutanoic acid + H2O (R01213, EC 2.3.3.13). Catalysed by 2-isopropylmalate synthase: PADK2_05365.
2. alpha-Isopropylmalate => (2R,3S)-3-Isopropylmalate. alpha-Isopropylmalate <=> 2-Isopropylmaleate + H2O (R03968, EC 4.2.1.33). Catalysed by 3-isopropylmalate/(R)-2-methylmalate dehydratase large subunit: PADK2_08730; 3-isopropylmalate/(R)-2-methylmalate dehydratase small subunit: leuD (PADK2_08735). Then: (2R,3S)-3-Isopropylmalate <=> 2-Isopropylmaleate + H2O (R04001, EC 4.2.1.33). Catalysed by 3-isopropylmalate/(R)-2-methylmalate dehydratase large subunit: PADK2_08730; 3-isopropylmalate/(R)-2-methylmalate dehydratase small subunit: leuD.
3. (2R,3S)-3-Isopropylmalate => 4-Methyl-2-oxopentanoate. (2R,3S)-3-Isopropylmalate + NAD+ <=> (2S)-2-Isopropyl-3-oxosuccinate + NADH + H+ (R04426, EC 1.1.1.85). Catalysed by 3-isopropylmalate dehydrogenase: PADK2_08745. Then: 4-Methyl-2-oxopentanoate + CO2 <=> (2S)-2-Isopropyl-3-oxosuccinate (R01652). Non-enzymatic.

[Ectoine biosynthesis, aspartate => ectoine (module M00033, partly present)]
1. L-Aspartate => 4-Phospho-L-aspartate. ATP + L-Aspartate <=> ADP + 4-Phospho-L-aspartate (R00480, EC 2.7.2.4). Catalysed by aspartate kinase: PADK2_21180.
2. 4-Phospho-L-aspartate => L-Aspartate 4-semialdehyde. L-Aspartate 4-semialdehyde + Orthophosphate + NADP+ <=> 4-Phospho-L-aspartate + NADPH + H+ (R02291, EC 1.2.1.11). Catalysed by aspartate-semialdehyde dehydrogenase: PADK2_08750.
3. L-Aspartate 4-semialdehyde => L-2,4-Diaminobutanoate. L-Glutamate + L-Aspartate 4-semialdehyde <=> 2-Oxoglutarate + L-2,4-Diaminobutanoate (R06977, EC 2.6.1.76). Catalysed by diaminobutyrate-2-oxoglutarate transaminase: PADK2_13205.
4. L-2,4-Diaminobutanoate => N(gamma)-Acetyldiaminobutyrate. Reaction R06978. No gene is listed for this step.
5. N(gamma)-Acetyldiaminobutyrate => Ectoine. Reaction R06979. No gene is listed for this step.

[Isoleucine biosynthesis, pyruvate => 2-oxobutanoate (module M00535, partly present)]
1. Pyruvate => (R)-2-Methylmalate. Reaction R07399. No gene is listed for this step.
2. (R)-2-Methylmalate => 2-Methylmaleate. (R)-2-Methylmalate <=> 2-Methylmaleate + H2O (R03896, EC 4.2.1.35). Catalysed by 3-isopropylmalate/(R)-2-methylmalate dehydratase large subunit: PADK2_08730; 3-isopropylmalate/(R)-2-methylmalate dehydratase small subunit: leuD.
3. 2-Methylmaleate => D-erythro-3-Methylmalate. 2-Methylmaleate + H2O <=> D-erythro-3-Methylmalate (R03898, EC 4.2.1.35). Catalysed by 3-isopropylmalate/(R)-2-methylmalate dehydratase large subunit: PADK2_08730; 3-isopropylmalate/(R)-2-methylmalate dehydratase small subunit: leuD.
4. D-erythro-3-Methylmalate => 2-Oxobutanoate. 2-Oxobutanoate + CO2 + NADH + H+ <=> D-erythro-3-Methylmalate + NAD+ (R00994, EC 1.1.1.85). Catalysed by 3-isopropylmalate dehydrogenase: PADK2_08745.

[Further reactions]
* 2-Oxoglutarate <=> L-Glutamate. L-Alanine + 2-Oxoglutarate <=> Pyruvate + L-Glutamate (R00258, EC 2.6.1.2). Catalysed by alanine-synthesizing transaminase: PADK2_10235.
* Links 2-Oxoglutarate + L-Phenylalanine and L-Glutamate + Phenylpyruvate. L-Phenylalanine + 2-Oxoglutarate <=> Phenylpyruvate + L-Glutamate (R00694, EC 2.6.1.1). Catalysed by aspartate aminotransferase: PADK2_21350.
* Links 2-Oxoglutarate + L-Tyrosine and L-Glutamate + 3-(4-Hydroxyphenyl)pyruvate. L-Tyrosine + 2-Oxoglutarate <=> 3-(4-Hydroxyphenyl)pyruvate + L-Glutamate (R00734, EC 2.6.1.1). Catalysed by aspartate aminotransferase: PADK2_21350.
* 2-Oxoglutarate => Succinyl-CoA. 2-Oxoglutarate + CoA + NAD+ <=> Succinyl-CoA + CO2 + NADH + H+ (R08549, EC 1.2.1.105). Catalysed by 2-oxoglutarate dehydrogenase E1 component: sucA (PADK2_17780); dihydrolipoyl dehydrogenase: PADK2_14025, PADK2_17770, PADK2_25630; 2-oxoglutarate dehydrogenase E2 component (dihydrolipoamide succinyltransferase): PADK2_17775.
* 2-Oxoadipate => Glutaryl-CoA. 2-Oxoadipate + CoA + NAD+ <=> Glutaryl-CoA + CO2 + NADH + H+ (R01933, EC 1.2.1.-). Catalysed by dihydrolipoyl dehydrogenase: PADK2_14025, PADK2_17770, PADK2_25630; 2-oxoglutarate dehydrogenase E2 component (dihydrolipoamide succinyltransferase): PADK2_17775.
* 2-Oxoadipate <=> L-2-Aminoadipate. L-2-Aminoadipate + 2-Oxoglutarate <=> 2-Oxoadipate + L-Glutamate (R01939, EC 2.6.1.39). Catalysed by 2-aminoadipate transaminase: PADK2_17435.
* Pyruvate => Acetyl-CoA. Pyruvate + CoA + NAD+ <=> Acetyl-CoA + CO2 + NADH + H+ (R00209, EC 1.2.1.104). Catalysed by pyruvate dehydrogenase E1 component: aceE (PADK2_26570); dihydrolipoyl dehydrogenase: PADK2_14025, PADK2_17770, PADK2_25630; pyruvate dehydrogenase E2 component (dihydrolipoyllysine-residue acetyltransferase): PADK2_26575.
* 3-Methyl-2-oxobutanoic acid => 2-Methylpropanoyl-CoA. 3-Methyl-2-oxobutanoic acid + CoA + NAD+ <=> 2-Methylpropanoyl-CoA + CO2 + NADH + H+ (R01210, EC 1.2.1.25). Catalysed by 2-oxoisovalerate dehydrogenase E1 component subunit alpha: PADK2_07175, PADK2_14040; 2-oxoisovalerate dehydrogenase E1 component subunit beta: PADK2_07180, PADK2_14035; dihydrolipoyl dehydrogenase: PADK2_14025, PADK2_17770, PADK2_25630; 2-oxoisovalerate dehydrogenase E2 component (dihydrolipoyl transacylase): PADK2_07185, PADK2_14030.
* 2-Oxobutanoate <=> (S)-2-Aminobutanoate. (S)-2-Aminobutanoate + 2-Oxoglutarate <=> 2-Oxobutanoate + L-Glutamate (R10991, EC 2.6.1.42). Catalysed by branched-chain amino acid aminotransferase: PADK2_26560.
* (S)-3-Methyl-2-oxopentanoic acid => (S)-2-Methylbutanoyl-CoA. (S)-3-Methyl-2-oxopentanoic acid + CoA + NAD+ <=> (S)-2-Methylbutanoyl-CoA + CO2 + NADH + H+ (R03171, EC 1.2.1.25). Catalysed by 2-oxoisovalerate dehydrogenase E1 component subunit alpha: PADK2_07175, PADK2_14040; 2-oxoisovalerate dehydrogenase E1 component subunit beta: PADK2_07180, PADK2_14035; dihydrolipoyl dehydrogenase: PADK2_14025, PADK2_17770, PADK2_25630; 2-oxoisovalerate dehydrogenase E2 component (dihydrolipoyl transacylase): PADK2_07185, PADK2_14030.
* Oxaloacetate <=> L-Aspartate. L-Aspartate + 2-Oxoglutarate <=> Oxaloacetate + L-Glutamate (R00355, EC 2.6.1.1). Catalysed by aspartate aminotransferase: PADK2_21350.
* alpha-Isopropylmalate => (2R,3S)-3-Isopropylmalate. (2R,3S)-3-Isopropylmalate <=> alpha-Isopropylmalate (R10170, EC 4.2.1.33). Catalysed by 3-isopropylmalate/(R)-2-methylmalate dehydratase large subunit: PADK2_08730; 3-isopropylmalate/(R)-2-methylmalate dehydratase small subunit: leuD.
* (2R,3S)-3-Isopropylmalate => 4-Methyl-2-oxopentanoate. (2R,3S)-3-Isopropylmalate + NAD+ <=> 4-Methyl-2-oxopentanoate + CO2 + NADH + H+ (R10052, EC 1.1.1.85). Catalysed by 3-isopropylmalate dehydrogenase: PADK2_08745.
* 4-Methyl-2-oxopentanoate <=> L-Leucine. L-Leucine + 2-Oxoglutarate <=> 4-Methyl-2-oxopentanoate + L-Glutamate (R01090, EC 2.6.1.42). Catalysed by branched-chain amino acid aminotransferase: PADK2_26560.
* 4-Methyl-2-oxopentanoate => 3-Methylbutanoyl-CoA. 4-Methyl-2-oxopentanoate + CoA + NAD+ <=> 3-Methylbutanoyl-CoA + CO2 + NADH + H+ (R01651, EC 1.2.1.25). Catalysed by 2-oxoisovalerate dehydrogenase E1 component subunit alpha: PADK2_07175, PADK2_14040; 2-oxoisovalerate dehydrogenase E1 component subunit beta: PADK2_07180, PADK2_14035; dihydrolipoyl dehydrogenase: PADK2_14025, PADK2_17770, PADK2_25630; 2-oxoisovalerate dehydrogenase E2 component (dihydrolipoyl transacylase): PADK2_07185, PADK2_14030.
* L-Alanine <=> Pyruvate. L-Alanine + Glyoxylate <=> Pyruvate + Glycine (R00369, EC 2.6.1.-). Catalysed by 2-aminoadipate transaminase: PADK2_17435.
* 2-(2'-Methylthio)ethylmalic acid <=> 3-(2'-Methylthio)ethylmalic acid (R08620, EC 4.2.1.170). Catalysed by 3-isopropylmalate/(R)-2-methylmalate dehydratase large subunit: PADK2_08730.
* Links 2-Oxo-5-methylthiopentanoic acid and Homomethionine. 2-Oxo-5-methylthiopentanoic acid + L-Amino acid <=> Homomethionine + 2-Oxo acid (R08622, EC 2.6.1.-). Catalysed by branched-chain amino acid aminotransferase: PADK2_26560.
* 2-(3'-Methylthio)propylmalic acid <=> 3-(3'-Methylthio)propylmalic acid (R08624, EC 4.2.1.170). Catalysed by 3-isopropylmalate/(R)-2-methylmalate dehydratase large subunit: PADK2_08730.
* Links 2-Oxo-6-methylthiohexanoic acid and Dihomomethionine. 2-Oxo-6-methylthiohexanoic acid + L-Amino acid <=> Dihomomethionine + 2-Oxo acid (R08626, EC 2.6.1.-). Catalysed by branched-chain amino acid aminotransferase: PADK2_26560.
* 2-(4'-Methylthio)butylmalic acid <=> 3-(4'-Methylthio)butylmalic acid (R08628, EC 4.2.1.170). Catalysed by 3-isopropylmalate/(R)-2-methylmalate dehydratase large subunit: PADK2_08730.
* 2-(5'-Methylthio)pentylmalic acid <=> 3-(5'-Methylthio)pentylmalic acid (R08634, EC 4.2.1.170). Catalysed by 3-isopropylmalate/(R)-2-methylmalate dehydratase large subunit: PADK2_08730.
* 2-(6'-Methylthio)hexylmalic acid <=> 3-(6'-Methylthio)hexylmalic acid (R08641, EC 4.2.1.170). Catalysed by 3-isopropylmalate/(R)-2-methylmalate dehydratase large subunit: PADK2_08730.
* 2-(7'-Methylthio)heptylmalic acid <=> 3-(7'-Methylthio)heptylmalic acid (R08645, EC 4.2.1.170). Catalysed by 3-isopropylmalate/(R)-2-methylmalate dehydratase large subunit: PADK2_08730.

[Modules complete in this genome]
* Valine/isoleucine biosynthesis, pyruvate => valine / 2-oxobutanoate => isoleucine (M00019)
* Ornithine biosynthesis, glutamate => ornithine (M00028)
* Citrate cycle, first carbon oxidation, oxaloacetate => 2-oxoglutarate (M00010)
* Citrate cycle, second carbon oxidation, 2-oxoglutarate => oxaloacetate (M00011)
* Leucine biosynthesis, 2-oxoisovalerate => 2-oxoisocaproate (M00432)
* Pyruvate oxidation, pyruvate => acetyl-CoA (M00307)
